AGORA2 Klebsiella pneumoniae UHKPC40: genome-scale metabolic model of Klebsiella pneumoniae UHKPC40 (version 2.01)
AGORA2 reconstructs the metabolism of human-associated microbes: drafts from KBase/ModelSEED refined with the DEMETER pipeline (Heinken et al. 2023, PMID 36658342).

The model has 2608 reactions, 2350 metabolites and 1738 genes. Metabolites by compartment: cytoplasm 1880, extracellular 235, periplasm 235.
Reactions are grouped by the subsystem they have in other AGORA2 strains.

Subsystems (reactions, genes):
- Transport, periplasmatic: 492, 0
- Exchange/demand reaction: 253, 113
- Glycerophospholipid metabolism: 211, 93
- Fatty acid synthesis: 137, 24
- Nucleotide interconversion: 84, 72
- Xenobiotics metabolism: 68, 61
- Arginine and proline metabolism: 48, 98
- Cell wall biosynthesis: 42, 43
- Pyruvate metabolism: 38, 91
- Vitamin B12 metabolism: 38, 36
- Valine, leucine, and isoleucine metabolism: 37, 53
- Glycolysis/gluconeogenesis: 37, 98
- Methionine and cysteine metabolism: 36, 56
- Pentose and glucuronate interconversions: 34, 68
- Respiration: 32, 19
- Lipopolysaccharide biosynthesis: 30, 32
- Phenylalanine metabolism: 29, 57
- Folate metabolism: 29, 42
- Glycine, serine, alanine, and threonine metabolism: 29, 61
- Pentose phosphate pathway: 29, 62
- Fructose and mannose metabolism: 28, 64
- Citric acid cycle: 26, 43
- Starch and sucrose metabolism: 26, 35
- NAD metabolism: 24, 33
- Flavonoid, isoflavonoid, and polyphenol metabolism: 24, 24
- Ubiquinone and other terpenoid-quinone biosynthesis: 23, 16
- Lysine metabolism: 23, 30
- Pyrimidine synthesis: 23, 22
- Tyrosine metabolism: 22, 57
- Fatty acid oxidation: 20, 35
- Benzoate degradation: 19, 27
- Glyoxylate and dicarboxylate metabolism: 19, 48
- Biotin metabolism: 19, 17
- Histidine metabolism: 19, 34
- Terpenoid backbone biosynthesis: 19, 18
- Pyrimidine catabolism: 18, 25
- Miscellaneous: 18, 44
- Peptide metabolism: 18, 9
- Inositol phosphate metabolism: 17, 23
- Aminosugar metabolism: 17, 27
- Tryptophan metabolism: 16, 34
- Vitamin B2 metabolism: 16, 23
- Propanoate metabolism: 15, 44
- Butanoate metabolism: 15, 27
- Vitamin B6 metabolism: 15, 28
- Purine catabolism: 15, 22
- Thiamine metabolism: 15, 24
- Galactose metabolism: 15, 26
- Alanine and aspartate metabolism: 14, 28
- CoA synthesis: 13, 12
- Glutathione metabolism: 13, 28
- Glutamate metabolism: 13, 18
- Drug metabolism: 13, 4
- Purine synthesis: 13, 14
- Sulfur metabolism: 12, 26
- Sphingolipid metabolism: 12, 13
- Fluorobenzoate degradation: 10, 4
- Plant polysaccharide degradation: 10, 9
- N-glycan degradation: 10, 15
- Aminobenzoate degradation: 9, 17
- Heme synthesis: 9, 10
- Ascorbate and aldarate metabolism: 8, 18
- Transport: 8, 0
- Beta-alanine metabolism: 8, 28
- Urea cycle: 8, 18
- Methane metabolism: 7, 11
- Steroid metabolism: 6, 10
- Nucleotide sugar metabolism: 6, 16
- Cholesterol metabolism: 6, 11
- Vitamin A metabolism: 6, 21
- Unassigned: 6, 14
- Others: 5, 11
- O-glycan degradation: 5, 7
- Nitrogen metabolism: 5, 4
- Selenoamino acid metabolism: 5, 9
- Naphthalene degradation: 5, 3
- Nucleotide salvage pathway: 4, 6
- Phenylpropanoid biosynthesis: 4, 2
- Squalene and cholesterol synthesis: 4, 9
- Zeatin biosynthesis: 3, 5
- Tetrahydrobiopterin metabolism: 3, 2
- Bile acid metabolism: 3, 4
- Geraniol degradation: 3, 11
- Fatty acid biosynthesis: 3, 4
- Taurine and hypotaurine metabolism: 3, 7
- ROS detoxification: 3, 6
- Biosynthesis of 12-, 14- and 16-membered macrolides: 2, 1
- Polycyclic aromatic hydrocarbon degradation: 2, 1
- Toluene degradation: 2, 5
- Atrazine degradation: 2, 2
- Oxidative phosphorylation: 2, 5
- Cyanoamino acid metabolism: 2, 5
- Biosynthesis of siderophore group nonribosomal peptides: 2, 5
- Nicotine degradation: 2, 2
- Exchange and demand reactions: 2, 0
- Diterpenoid biosynthesis: 2, 1
- tRNA Charging: 2, 3
- Xylene degradation: 2, 1
- Histone phosphorylation: 2, 5
- Limonene and pinene degradation: 2, 5
- CoA catabolism: 2, 5
- Carbon fixation pathways in prokaryotes: 1, 4
- alpha-Linolenic acid metabolism: 1, 1
- Tropane, piperidine and pyridine alkaloid biosynthesis: 1, 1
- Glycine, serine and threonine metabolism: 1, 1
- Phosphonate and phosphinate metabolism: 1, 1
- Ether lipid metabolism: 1, 1
- Stilbene, coumarine and lignin synthesis: 1, 1
- Transport, extracellular: 1, 0
- C5-branched dibasic acid metabolism: 1, 2
- Heparan sulfate degradation: 1, 2
- Inorganic ion metabolism: 1, 1
- Glycosphingolipid metabolism: 1, 3
- Arachidonic acid metabolism: 1, 3
- Primary amine metabolism: 1, 1
- D-Arginine and D-ornithine metabolism: 1, 2
- Oxalate metabolism: 1, 1
- Aminophosphonate metabolism: 1, 2
- Lipoate metabolism: 1, 3
- Phosphatidylinositol phosphate metabolism: 1, 1
- Carbon fixation in photosynthetic organisms: 1, 1
- Isoquinoline alkaloid biosynthesis: 1, 1
- Bile acid synthesis: 1, 15
- Reactions with no subsystem: 1, 0